AGORA2 Enterococcus faecalis B1678: Terpenoid backbone biosynthesis
Organism: Enterococcus faecalis B1678
12 reactions and 6 genes.

- Glyceraldehyde 3-phosphate + H+ + Pyruvate -> CO2 + 1-deoxy-D-xylulose 5-phosphate in the cytosol. 1-deoxy-D-xylulose 5-phosphate synthase (EC 4.1.3.37), no gene assigned.
- 1-deoxy-D-xylulose 5-phosphate + H+ + NADPH -> 2-C-methyl-D-erythritol 4-phosphate + NADP+ in the cytosol. 1-deoxy-D-xylulose reductoisomerase (EC 1.1.1.267), no gene assigned.
- 2-C-methyl-D-erythritol 4-phosphate + CTP + H+ -> 4-(cytidine 5-diphospho)-2-C-methyl-D-erythritol + Diphosphate in the cytosol. 2-C-methyl-D-erythritol 4-phosphate cytidylyltransferase (EC 2.7.7.60), encoded by Enterococcus_faecalis_B1678__.RAST.CDS.2721.
- 4-(cytidine 5-diphospho)-2-C-methyl-D-erythritol + ATP -> 2-phospho-4-(cytidine 5-diphospho)-2-C-methyl-D-erythritol + ADP + H+ in the cytosol. 4-(cytidine 5-diphospho)-2-C-methyl-D-erythritol kinase (EC 2.7.1.148), encoded by Enterococcus_faecalis_B1678__.RAST.CDS.94.
- 2-phospho-4-(cytidine 5-diphospho)-2-C-methyl-D-erythritol -> 2-C-methyl-D-erythritol 2,4-cyclodiphosphate + CMP in the cytosol. 2-C-methyl-D-erythritol 2,4-cyclodiphosphate synthase (EC 4.6.1.12), encoded by Enterococcus_faecalis_B1678__.RAST.CDS.85.
- 2-C-methyl-D-erythritol 2,4-cyclodiphosphate + NADH -> 1-hydroxy-2-methyl-2-(E)-butenyl 4-diphosphate + H2O + NAD+ in the cytosol. 2C-methyl-D-erythritol 2,4 cyclodiphosphate dehydratase (EC 1.17.7.1), no gene assigned.
- 1-hydroxy-2-methyl-2-(E)-butenyl 4-diphosphate + H+ + NADH -> Dimethylallyl diphosphate + H2O + NAD+ in the cytosol. 1-hydroxy-2-methyl-2-(E)-butenyl 4-diphosphate reductase (dmpp) (EC 1.17.1.2), no gene assigned.
- 2-trans,6-trans,10-trans-geranylgeranyl diphosphate(3-) + Isopentenyl diphosphate -> all-trans-Pentaprenyl diphosphate + Diphosphate in the cytosol. geranylgeranyltranstransferase (EC 2.5.1.81), encoded by (Enterococcus_faecalis_B1678__.RAST.CDS.2608 or Enterococcus_faecalis_B1678__.RAST.CDS.669) or Enterococcus_faecalis_B1678__.RAST.CDS.668.
- Isopentenyl diphosphate + all-trans-Pentaprenyl diphosphate -> all-trans-Hexaprenyl diphosphate + Diphosphate in the cytosol. trans-pentaprenyltranstransferase (EC 2.5.1.90), encoded by (Enterococcus_faecalis_B1678__.RAST.CDS.2608 or Enterococcus_faecalis_B1678__.RAST.CDS.669) or Enterococcus_faecalis_B1678__.RAST.CDS.668.
- all-trans-Hexaprenyl diphosphate + Isopentenyl diphosphate -> all-trans-Heptaprenyl diphosphate + Diphosphate in the cytosol. trans-hexaprenyltranstransferase (EC 2.5.1.30), encoded by (Enterococcus_faecalis_B1678__.RAST.CDS.2608 or Enterococcus_faecalis_B1678__.RAST.CDS.669) and Enterococcus_faecalis_B1678__.RAST.CDS.668.
- all-trans-Heptaprenyl diphosphate + Isopentenyl diphosphate -> all-trans-Octaprenyl diphosphate + Diphosphate in the cytosol. all-trans-Heptaprenyltransferase (EC 2.5.1.90), no gene assigned.
- Farnesyl diphosphate + 4 Isopentenyl diphosphate -> all-trans-Heptaprenyl diphosphate + 4 Diphosphate in the cytosol. prenyl transferase (EC 2.5.1.30), no gene assigned.

Genes: Enterococcus_faecalis_B1678__.RAST.CDS.94, Enterococcus_faecalis_B1678__.RAST.CDS.2608, Enterococcus_faecalis_B1678__.RAST.CDS.669, Enterococcus_faecalis_B1678__.RAST.CDS.668, Enterococcus_faecalis_B1678__.RAST.CDS.85, Enterococcus_faecalis_B1678__.RAST.CDS.2721